One subsystem of NL_bin_26_pep (JianfengLiu1/Biohydrogen_GEMs_iMeta), a genome-scale metabolic model of an organism or community that the file does not name: 6 reactions and 6 genes.
The model file names no subsystems; reactions are grouped by the subsystem or pathway that their identifiers have in BiGG, VMH, KEGG or MetaCyc, so a group may be only a fragment of its pathway.

1. Glucose 6 phosphate isomerase, EC 5.1.3.15, 5.3.1.9
   D-Glucose 6-phosphate ⇌ Beta D glucose 6 phosphate  (cytosol)
   Genes: NL_bin_26_GM001398
   MetaNetX MNXR99909

2. Ribose-5-phosphate isomerase, EC 5.3.1.6
   Alpha-D-Ribose 5-phosphate ⇌ D-Ribulose 5-phosphate  (cytosol)
   Genes: NL_bin_26_GM001804
   MetaNetX MNXR104084

3. Ribulose 5-phosphate 3-epimerase, EC 5.1.3.1
   D-Ribulose 5-phosphate ⇌ D-Xylulose 5-phosphate  (cytosol)
   Genes: NL_bin_26_GM000542
   Rhea 13677, 13678; KEGG R01529; MetaNetX MNXR104083

4. Transketolase, EC 2.2.1.1
   Alpha-D-Ribose 5-phosphate + D-Xylulose 5-phosphate ⇌ Glyceraldehyde 3-phosphate + Sedoheptulose 7-phosphate  (cytosol)
   Genes: NL_bin_26_GM001029 or NL_bin_26_GM001030 or (NL_bin_26_GM001029 and NL_bin_26_GM001030)
   MetaNetX MNXR104868

5. Transaldolase, EC 2.2.1.2
   Glyceraldehyde 3-phosphate + Sedoheptulose 7-phosphate ⇌ D-Erythrose 4-phosphate + D-Fructose 6-phosphate  (cytosol)
   Genes: NL_bin_26_GM001478
   Rhea 17053, 17054; KEGG R01827; MetaNetX MNXR104715

6. Transketolase, EC 2.2.1.1
   D-Erythrose 4-phosphate + D-Xylulose 5-phosphate ⇌ D-Fructose 6-phosphate + Glyceraldehyde 3-phosphate  (cytosol)
   Genes: NL_bin_26_GM001029 or NL_bin_26_GM001030 or (NL_bin_26_GM001029 and NL_bin_26_GM001030)
   Rhea 27626, 27627; KEGG R01830; MetaNetX MNXR104869

Genes: NL_bin_26_GM001398, NL_bin_26_GM000542, NL_bin_26_GM001804, NL_bin_26_GM001478, NL_bin_26_GM001029, NL_bin_26_GM001030

Subsystem: Pentose phosphate pathway